MetaCyc:assimilatory sulfate reduction IV in an organism or community that the file does not name
Subsystem of Model Exported from COBRA Toolbox (emilpaulitz/PCM), a genome-scale metabolic model of an organism or community that the file does not name. It holds 3 reactions and 8 genes.

1. ATP sulfurylase (ATPSL_h), EC 2.7.7.4
   Adenosine 5-triphosphate + Sulfate + H+, proton => Diphosphate, Pyrophosphate + Adenosine 5-phosphosulfate  (chloroplast)
   Genes: LOC120083574 or LOC120087155 or LOC120092961 or lcl_NC_052349.1_prot_XP_038895326.1_748 or lcl_NC_052357.1_prot_XP_038899984.1_2099
   KEGG R00529

2. ATP:adenylylsulfate 3'-phosphotransferase (R00509), EC 2.7.1.25
   Adenosine 5-triphosphate + 3 H+, proton + Adenosine 5-phosphosulfate => Adenosine 5-diphosphate + 3'-Phosphoadenylyl sulfate  (chloroplast)
   Genes: LOC120089983 or lcl_NC_052359.1_prot_XP_038903366.1_1131
   Note: Imported from aragem model, gpr from Uniprot

3. SO3 reductase (SO3R_h), EC 1.8.7.1
   7 H+, proton + Sulfite + 6 Reduced ferredoxin => 3 H2O, water + 6 Oxidized ferredoxin + Hydrosulfide  (chloroplast)
   Genes: LOC120071307
   KEGG R00859